Squalene and cholesterol synthesis in Pseudomonas aeruginosa C3719
Subsystem of AGORA2 Pseudomonas aeruginosa C3719, a genome-scale metabolic model of Pseudomonas aeruginosa C3719, version 2.01. It holds 3 reactions and 5 genes.
Reactions are grouped by the subsystem they have in other AGORA2 strains.

- (R)-5-Diphosphomevalonate + ATP => ADP + CO2 + Isopentenyl diphosphate + phosphate in the cytoplasm. Diphosphomevalonate Decarboxylase, Cytosol, encoded by WP_003116140.1.
- Farnesyl diphosphate <=> alpha-Farnesene + Diphosphate in the cytoplasm. (2E,6E)-farnesyl-diphosphate diphosphate-lyase(alpha-farnesene-forming), encoded by WP_004342838.1 or PACG_RS12925.
- ATP + (R)-mevalonate => (R)-5-phosphonatomevalonate(3-) + ADP + H+ in the cytoplasm. Mevalonate Kinase (ATP) Cytosol, encoded by WP_003106865.1 or PACG_RS15880.

Genes: WP_003116140.1, WP_004342838.1, PACG_RS12925, WP_003106865.1, PACG_RS15880